One subsystem of Path2Models BMID000000141601, a genome-scale metabolic model of Fluviicola taffensis (strain DSM 16823 / RW262 / RW262): 6 reactions and 18 genes.
The model assigns no subsystems; reactions are grouped by the KEGG pathway of their KEGG reaction, so a group may be only a fragment of its pathway. Arrows are two-way because the pipeline did not curate directions.

reaction | equation | compartment | EC | gene rule | PMID
UDP-N-acetylmuramoyl-L-alanine:D-glutamate ligase(ADP-forming) | H(+) + ADP + phosphate + UDP-N-acetylmuramoyl-L-alanyl-D-glutamate(4-) ⇌ UDP-N-acetylmuramoyl-L-alaninate(3-) + ATP + D-glutamate | intracellular | 6.3.2.9 | Fluta_2212 or MetaCyc_GHMH_2244_MONOMER | -
glutamate racemase | L-glutamate ⇌ D-glutamate | intracellular | 5.1.1.3 | Fluta_1122 or MetaCyc_GHMH_1144_MONOMER | -
UDP-N-acetylmuramate:L-alanine ligase (ADP-forming) | H(+) + UDP-N-acetylmuramoyl-L-alaninate(3-) + ADP + phosphate ⇌ ATP + L-alanine zwitterion + UDP-N-acetyl-alpha-D-muramate | intracellular | 6.3.2.8 | Fluta_2216 or MetaCyc_GHMH_2248_MONOMER or MetaCyc_GHMH_3683_MONOMER | -
L-Glutamine amidohydrolase | H2O + L-glutamine zwitterion ⇌ NH4(+) + L-glutamate | intracellular | 1.4.1.13, 1.4.7.1, 3.5.1.2, 3.5.1.38, 4.3.3.6, 6.3.5.4, 6.3.5.5 | Fluta_3949 or MetaCyc_GHMH_739_MONOMER or MetaCyc_GHMH_751_MONOMER or MetaCyc_GHMH_766_MONOMER | -
L-glutamate:NAD+ oxidoreductase (deaminating) | H2O + NAD(+) + L-glutamate ⇌ H(+) + NADH(2-) + NH4(+) + 2-oxoglutarate | intracellular | 1.4.1.2, 1.4.1.3, 1.4.1.4 | Fluta_1134 or Fluta_0513 or Fluta_0625 or Fluta_2362 or Fluta_3931 | -
L-Glutamate:NADP+ oxidoreductase (deaminating) | H2O + NADP(+) + L-glutamate ⇌ H(+) + NH4(+) + 2-oxoglutarate + NADPH | intracellular | 1.4.1.13, 1.4.1.2, 1.4.1.3, 1.4.1.4 | Fluta_1134 or Fluta_0513 or Fluta_0625 or Fluta_2362 or Fluta_3931 or MetaCyc_GHMH_1156_MONOMER or MetaCyc_GHMH_521_MONOMER | -

Genes: Fluta_1134, Fluta_0513, Fluta_0625, Fluta_2362, Fluta_3931, MetaCyc_GHMH_1156_MONOMER, MetaCyc_GHMH_521_MONOMER, Fluta_2216, MetaCyc_GHMH_2248_MONOMER, MetaCyc_GHMH_3683_MONOMER, Fluta_2212, MetaCyc_GHMH_2244_MONOMER, Fluta_1122, MetaCyc_GHMH_1144_MONOMER, Fluta_3949, MetaCyc_GHMH_739_MONOMER, MetaCyc_GHMH_751_MONOMER, MetaCyc_GHMH_766_MONOMER

Subsystem: D-Glutamine and D-glutamate metabolism